One subsystem of Path2Models BMID000000142824, a genome-scale metabolic model of Neisseria meningitidis serogroup B (strain M01-240149): 17 reactions and 12 genes.
The model assigns no subsystems; reactions are grouped by the KEGG pathway of their KEGG reaction, so a group may be only a fragment of its pathway. Arrows are two-way because the pipeline did not curate directions.

1. D-fructose-1,6-bisphosphate D-glyceraldehyde-3-phosphate-lyase (glycerone-phosphate-forming), EC 4.1.2.13
   D-fructofuranose 1,6-bisphosphate(4-) <-> D-glyceraldehyde 3-phosphate + glycerone phosphate  (intracellular)
   Genes: NMBM01240149_0320

2. D-glyceraldehyde-3-phosphate:NAD+ oxidoreductase (phosphorylating), EC 1.2.1.12, 1.2.1.13, 1.2.1.59
   H(+) + NADH(2-) + 3-phosphonato-D-glyceroyl phosphate(4-) <-> D-glyceraldehyde 3-phosphate + NAD(+) + phosphate  (intracellular)
   Genes: NMBM01240149_1880 or NMBM01240149_2057

3. D-glyceraldehyde-3-phosphate aldose-ketose-isomerase, EC 5.3.1.1
   glycerone phosphate <-> D-glyceraldehyde 3-phosphate  (intracellular)
   Genes: NMBM01240149_0303

4. Sedoheptulose-7-phosphate:D-glyceraldehyde-3-phosphate glycolaldehyde transferase, EC 2.2.1.1
   sedoheptulose 7-phosphate(2-) + D-glyceraldehyde 3-phosphate <-> D-xylulose 5-phosphate(2-) + D-ribose 5-phosphate  (intracellular)
   Genes: NMBM01240149_0707

5. D-ribose-5-phosphate aldose-ketose-isomerase, EC 5.3.1.20, 5.3.1.6
   D-ribulose 5-phosphate(2-) <-> D-ribose 5-phosphate  (intracellular)
   Genes: NMBM01240149_0657

6. D-Ribulose-5-phosphate 3-epimerase, EC 5.1.3.1
   D-xylulose 5-phosphate(2-) <-> D-ribulose 5-phosphate(2-)  (intracellular)
   Genes: NMBM01240149_0930

7. D-Fructose 6-phosphate:D-glyceraldehyde-3-phosphate glycolaldehyde transferase, EC 2.2.1.1
   D-xylulose 5-phosphate(2-) + D-erythrose 4-phosphate(2-) <-> D-glyceraldehyde 3-phosphate + beta-D-fructofuranose 6-phosphate(2-)  (intracellular)
   Genes: NMBM01240149_0707

8. D-glyceraldehyde-3-phosphate:NADP+ oxidoreductase (phosphorylating), EC 1.2.1.13, 1.2.1.59
   H(+) + 3-phosphonato-D-glyceroyl phosphate(4-) + NADPH <-> NADP(+) + D-glyceraldehyde 3-phosphate + phosphate  (intracellular)
   Genes: NMBM01240149_1880 or NMBM01240149_2057

9. (S)-Malate:NADP+ oxidoreductase(oxaloacetate-decarboxylating), EC 1.1.1.38, 1.1.1.39, 1.1.1.40, 4.1.1.3
   CO(2) + pyruvate + NADPH <-> NADP(+) + (S)-malate  (intracellular)
   Genes: NMBM01240149_1422

10. (S)-malate:NAD+ oxidoreductase (decarboxylating), EC 1.1.1.38, 1.1.1.39, 1.1.1.40, 4.1.1.3
   NAD(+) + (S)-malate <-> NADH(2-) + CO(2) + pyruvate  (intracellular)
   Genes: NMBM01240149_1422

11. phosphate:oxaloacetate carboxy-lyase (adding phosphate;phosphoenolpyruvate-forming), EC 4.1.1.31
   H(+) + oxaloacetate + phosphate <-> CO(2) + H2O + phosphoenolpyruvate  (intracellular)
   Genes: NMBM01240149_0120

12. ATP:oxaloacetate carboxy-lyase (transphosphorylating;phosphoenolpyruvate-forming), EC 4.1.1.49
   CO(2) + ADP + phosphoenolpyruvate <-> ATP + oxaloacetate  (intracellular)
   Genes: NMBM01240149_0120

13. L-Aspartate:2-oxoglutarate aminotransferase, EC 2.6.1.1
   oxaloacetate + L-glutamate <-> 2-oxoglutarate + L-aspartate(1-)  (intracellular)
   Genes: NMBM01240149_0693

14. L-Alanine:2-oxoglutarate aminotransferase, EC 2.6.1.2
   pyruvate + L-glutamate <-> 2-oxoglutarate + L-alanine zwitterion  (intracellular)
   Genes: NMBM01240149_0693

15. D-Fructose-1,6-bisphosphate 1-phosphohydrolase, EC 3.1.3.11
   H2O + D-fructofuranose 1,6-bisphosphate(4-) <-> beta-D-fructofuranose 6-phosphate(2-) + phosphate  (intracellular)
   Genes: NMBM01240149_1056

16. Sedoheptulose 1,7-bisphosphate D-glyceraldehyde-3-phosphate-lyase, EC 4.1.2.-, 4.1.2.13
   D-erythrose 4-phosphate(2-) + glycerone phosphate <-> sedoheptulose 1,7-bisphosphate(4-)  (intracellular)
   Genes: NMBM01240149_0320

17. ATP:3-phospho-D-glycerate 1-phosphotransferase, EC 2.7.2.3
   3-phosphonato-D-glyceroyl phosphate(4-) + ADP <-> 3-phospho-D-glycerate + ATP  (intracellular)
   Genes: NMBM01240149_0010

Subsystem: Carbon fixation in photosynthetic organisms